De Novo Triacylglycerol Biosynthesis TG(15:0/18:2(9Z,12Z)/20:5(5Z,8Z,11Z,14Z,17Z)) (SMP0017325, PW018200)

Organism: Homo sapiens
Category: Metabolic

Reactions and transport:
1. NADH + Dihydroxyacetone phosphate + Hydrogen Ion => NAD + Glycerol 3-phosphate; catalyst: Glycerol-3-phosphate dehydrogenase [NAD(+)], cytoplasmic (GPD1)
2. Pentadecanoyl-CoA + Glycerol 3-phosphate => Coenzyme A + LPA(15:0/0:0); catalyst: Glycerol-3-phosphate acyltransferase 1, mitochondrial (GPAM)
3. Linoleoyl-CoA + LPA(15:0/0:0) => Coenzyme A + PA(15:0/18:2(9Z,12Z)); catalyst: 1-acyl-sn-glycerol-3-phosphate acyltransferase alpha (AGPAT1)
4. Water + PA(15:0/18:2(9Z,12Z)) => DG(15:0/18:2(9Z,12Z)/0:0) + Phosphate; catalyst: Phosphatidate phosphatase LPIN1 (LPIN1)
5. DG(15:0/18:2(9Z,12Z)/0:0) + Eicosapentaenoyl-CoA => Coenzyme A + TG(15:0/18:2(9Z,12Z)/20:5(5Z,8Z,11Z,14Z,17Z)); catalyst: Diacylglycerol O-acyltransferase 1 (DGAT1)

Linked pathways:
Glycolysis via Dihydroxyacetone phosphate

Proteins:
Glycerol-3-phosphate acyltransferase 1, mitochondrial (GPAM, Q9HCL2); Glycerol-3-phosphate dehydrogenase [NAD(+)], cytoplasmic (GPD1, P21695); 1-acyl-sn-glycerol-3-phosphate acyltransferase alpha (AGPAT1, Q99943); Diacylglycerol O-acyltransferase 1 (DGAT1, O75907); Phosphatidate phosphatase LPIN1 (LPIN1, Q14693)

Metabolites:
Coenzyme A; DG(15:0/18:2(9Z,12Z)/0:0); Dihydroxyacetone phosphate; Eicosapentaenoyl-CoA; Glycerol 3-phosphate; Hydrogen Ion; LPA(15:0/0:0); Linoleoyl-CoA; NAD; NADH; PA(15:0/18:2(9Z,12Z)); Pentadecanoyl-CoA; Phosphate; TG(15:0/18:2(9Z,12Z)/20:5(5Z,8Z,11Z,14Z,17Z)); Water

Description:
A triglyceride (TG, triacylglycerol, TAG, or triacylglyceride) is an ester derived from glycerol and three fatty acids. Triglycerides are the main constituents of body fat in humans and other animals, as well as vegetable fat. They are also present in the blood to enable the bidirectional transference of adipose fat and blood glucose from the liver, and are a major component of human skin oils. (Wikipedia) De novo biosynthesis of triglycerides is also known as the phosphatidic acid pathway, and it is mainly associated with the liver and adipose tissue. All membrane-localized enzymes are coloured dark green in the image. First, dihydroxyacetone phosphate (or glycerone phosphate) from glycolysis is used by the cytosolic enzyme glycerol-3-phosphate dehydrogenase [NAD(+)] to synthesize sn-glycerol 3-phosphate. Second, the mitochondrial outer membrane enzyme glycerol-3-phosphate acyltransferase esterifies an acyl-group to the sn-1 position of sn-glycerol 3-phosphate to form 1-acyl-sn-glycerol 3-phosphate (lysophosphatidic acid or LPA). The next three steps are localized to the endoplasmic reticulum membrane. The enzyme 1-acyl-sn-glycerol-3-phosphate acyltransferase converts LPA into phosphatidic acid (1,2-diacyl-sn-glycerol 3-phosphate) by esterifying an acyl-group to the sn-2 position of the glycerol backbone. Next, magnesium-dependent phosphatidate phosphatase catalyzes the conversion of phosphatidic acid into diacylglycerol. Last, the enzyme diacylglycerol O-acyltransferase synthesizes triacylglycerol from diacylglycerol and a fatty acyl-CoA.

References:
PMID 18238778, PMID 21873652, PMID 16214399, PMID 8944226, PMID 24549054, PMID 7772607, PMID 14702039, PMID 17974005